# Quorum sensing - Microbacterium sp. PAMC22086
KEGG pathway mipp02024
Organism: Microbacterium sp. PAMC22086 (Prokaryotes > Bacteria > Actinomycetota > Microbacterium)
The steps and any description are KEGG's general ones. This genome's genes are matched to them by orthology.
Only part of this genome's gene assignments is listed here.
Class: Cellular Processes > Cellular community - prokaryotes

Quorum sensing (QS) is a regulatory system that allows bacteria to share information about cell density and adjust gene expression accordingly. All QS bacteria produce and release chemical signal molecules called autoinducers (AIs) that increase in concentration as a function of cell density. The most commonly studied AIs belong to one of the following three categories: acylated homoserine lactones, also referred to as AI-1, used by Gram-negative bacteria; peptide signals, used by Gram-positive bacteria; and AI-2, used by both Gram-negative and Gram-positive bacteria. QS can be divided into at least 4 steps: production of AIs by the bacterial cell; release of AIs, either actively or passively, into the surrounding environment; recognition of AIs by specific receptors; and leading to changes in gene regulation once they exceed a threshold concentration. The processes controlled by QS include virulence, competence, conjugation, antibiotic production, motility, sporulation, and biofilm formation.

Genes:
secG (KY497_13555): preprotein translocase subunit SecG [K03075]
